EMBL GEMs Desulfovibrio desulfuricans subsp desulfuricans str ATCC 27774: Inorganic Ion Transport and Metabolism
Organism: Desulfovibrio desulfuricans subsp desulfuricans str ATCC 27774
29 reactions and 22 genes.
The model file names no subsystems; reactions are grouped by the subsystem or pathway that their identifiers have in BiGG, VMH, KEGG or MetaCyc, so a group may be only a fragment of its pathway.

reaction | equation | compartment | EC | gene rule | PMID
Calcium / sodium antiporter (1:1) | Calcium [cytosol] + Sodium [periplasm] ⇌ Sodium [cytosol] + Calcium [periplasm] | several | - | - | -
Chloride transport out via proton antiport (2:1) (periplasm) | H+ [cytosol] + 2 Chloride [periplasm] → 2 Chloride [cytosol] + H+ [periplasm] | several | - | WP_012623963.1 | -
Copper (Cu+2) ABC transporter (periplasm) | ATP [cytosol] + Cu2+ [cytosol] + H2O [cytosol] → ADP [cytosol] + H+ [cytosol] + Phosphate [cytosol] + Cu2+ [periplasm] | several | 3.6.3.4 | WP_012625374.1 | -
Fe-enterobactin transport via ABC system (periplasm) | ATP [cytosol] + H2O [cytosol] + Fe-enterobactin [periplasm] → ADP [cytosol] + Fe-enterobactin [cytosol] + H+ [cytosol] + Phosphate [cytosol] | several | 3.6.3.34 | - | -
Fe-enterobactin reduction (Fe(III)-unloading) | 2 Fe-enterobactin + Reduced FMN → 2 Enterochelin + 2 Fe2+ + FMN + 2 H+ | cytosol | - | - | -
Iron (Fe+2) transport out via proton antiport (periplasm) | Fe2+ [cytosol] + H+ [periplasm] → H+ [cytosol] + Fe2+ [periplasm] | several | - | WP_012624831.1 | -
Enterochelin transport (secretion periplasm) | Enterochelin [periplasm] + H+ [periplasm] → H+ [cytosol] + Enterochelin [extracellular space] | several | - | WP_049757357.1 | -
Magnesium (Mg+2) ABC transporter (ubtake, periplasm) | ATP [cytosol] + H2O [cytosol] + Magnesium [periplasm] → ADP [cytosol] + H+ [cytosol] + Magnesium [cytosol] + Phosphate [cytosol] | several | 3.6.3.2 | WP_012624442.1 or WP_012625325.1 | -
Nitrious oxide transport (diffusion) | Nitrous oxide [periplasm] ⇌ Nitrous oxide [cytosol] | several | - | none (spontaneous) | -
Ammonia reversible transport (periplasm) | Ammonium [periplasm] ⇌ Ammonium [cytosol] | several | - | none (spontaneous) | -
Phosphate reversible transport via symport (periplasm) | H+ [periplasm] + Phosphate [periplasm] ⇌ H+ [cytosol] + Phosphate [cytosol] | several | - | WP_012625580.1 | -
Salmochelin S4 Fe III transport via ABC system periplasm | ATP [cytosol] + H2O [cytosol] + Salmochelin-S4-Fe-III [periplasm] → ADP [cytosol] + H+ [cytosol] + Phosphate [cytosol] + Salmochelin-S4-Fe-III [cytosol] | several | - | - | -
Salmochelin S4 Fe III reduction Fe III unloading | FADH2 + 2 Salmochelin-S4-Fe-III → FAD + 2 Fe2+ + 2 H+ + 2 Salmochelin-S4 | cytosol | - | - | -
Salmochelin S4 transport secretion periplasm | H+ [periplasm] + Salmochelin-S4 [periplasm] → H+ [cytosol] + Salmochelin-S4 [extracellular space] | several | - | - | -
Sulfate transport in via proton symport (periplasm to cytoplasm) | H+ [periplasm] + Sulfate [periplasm] → H+ [cytosol] + Sulfate [cytosol] | several | - | - | -
Cadmium (Cd+2) transport out via proton antiport (periplasm) | Cadmium [cytosol] + H+ [periplasm] → H+ [cytosol] + Cadmium [periplasm] | several | - | WP_012624831.1 | -
Cadmium (+2) transport in via permease (no H+) | Cadmium [periplasm] → Cadmium [cytosol] | several | - | - | -
Cobalt II transport via ABC system periplasm I | ATP [cytosol] + H2O [cytosol] + Co2+ [periplasm] → ADP [cytosol] + Co2+ [cytosol] + H+ [cytosol] + Phosphate [cytosol] | several | - | WP_012625097.1 and WP_012625099.1 and WP_012625100.1 | -
Cobalt (Co+2) transport out via proton antiport (periplasm) | Co2+ [cytosol] + H+ [periplasm] → H+ [cytosol] + Co2+ [periplasm] | several | - | WP_012624831.1 | -
Potassium ABC transporter (periplasm) | ATP [cytosol] + H2O [cytosol] + Potassium [periplasm] → ADP [cytosol] + H+ [cytosol] + Potassium [cytosol] + Phosphate [cytosol] | several | 3.6.3.12 | WP_012625300.1 and WP_012625301.1 and WP_012625302.1 | -
Potassium transport out via proton antiport (periplasm) | Potassium [cytosol] + H+ [periplasm] → H+ [cytosol] + Potassium [periplasm] | several | - | WP_012624620.1 | -
Potassium transport in via proton symport (periplasm) | H+ [periplasm] + Potassium [periplasm] → H+ [cytosol] + Potassium [cytosol] | several | - | WP_015939229.1 or (WP_012624266.1 and WP_041724121.1 and WP_041724677.1) | -
Manganese (Mn+2) transport out via proton antiport (periplasm) | Mn2+ [cytosol] + H+ [periplasm] → H+ [cytosol] + Mn2+ [periplasm] | several | - | WP_012624831.1 | -
Manganese Mn2 transport via ABC system periplasm | ATP [cytosol] + H2O [cytosol] + Mn2+ [periplasm] → ADP [cytosol] + H+ [cytosol] + Mn2+ [cytosol] + Phosphate [cytosol] | several | 3.6.3.35 | WP_012624640.1 and WP_012624642.1 and WP_015939208.1 | -
Nickle (Ni+2) transport out via proton antiport (periplasm) | Nickel [cytosol] + H+ [periplasm] → H+ [cytosol] + Nickel [periplasm] | several | - | WP_012624831.1 | -
Nickel transport via ABC system (uptake, periplasm) | ATP [cytosol] + H2O [cytosol] + Nickel [periplasm] → ADP [cytosol] + H+ [cytosol] + Nickel [cytosol] + Phosphate [cytosol] | several | 3.6.3.24 | WP_012625325.1 or (WP_012625097.1 and WP_012625099.1 and WP_012625100.1) | -
Zinc (Zn+2) ABC transporter, efflux (periplasm) | ATP [cytosol] + H2O [cytosol] + Zinc [cytosol] → ADP [cytosol] + H+ [cytosol] + Phosphate [cytosol] + Zinc [periplasm] | several | 3.6.3.5 | WP_012624892.1 | -
Zinc (Zn+2) transport via ABC system (periplasm) | ATP [cytosol] + H2O [cytosol] + Zinc [periplasm] → ADP [cytosol] + H+ [cytosol] + Phosphate [cytosol] + Zinc [cytosol] | several | 3.6.3.5 | WP_012624640.1 and WP_012624642.1 and WP_015939208.1 | -
Zinc (Zn+2) transport out via proton antiport (periplasm) | Zinc [cytosol] + H+ [periplasm] → H+ [cytosol] + Zinc [periplasm] | several | - | WP_012624831.1 | -